bin_026 (David-Lee86/min-com-choc): L-histidine degradation I
Organism: an organism or community that the file does not name
4 reactions and 2 genes.

reaction | equation | compartment | EC | gene rule | PMID
L-Histidine ammonia-lyase | L-histidine → ammonium + urocanate | cytosol | - | - | -
4,5-Dihydro-4-oxo-5-imidazolepropanoate hydro-lyase | urocanate + H2O → 4-imidazolone-5-propanoate | cytosol | - | - | -
4-imidazolone-5-propanoate amidohydrolase | 4-imidazolone-5-propanoate + H2O → N-formimino-L-glutamate | cytosol | - | - | -
N-Formimino-L-glutamate formiminohydrolase | H2O + N-formimino-L-glutamate → L-glutamate + formamide | cytosol | - | (bin_026_contig407_27707_27961_+) or (bin_026_contig407_28027_28518_+) | -

Genes: bin_026_contig407_27707_27961_+, bin_026_contig407_28027_28518_+